One subsystem of comModel (ruirnunes/MicrobialCommunity), a genome-scale metabolic model of an organism or community that the file does not name: 14 reactions and 11 genes.
The model file names no subsystems; reactions are grouped by the subsystem or pathway that their identifiers have in BiGG, VMH, KEGG or MetaCyc, so a group may be only a fragment of its pathway.

1. Isocitrate + NADP+ <=> 2-Oxoglutarate + CO2 + NADPH + H+
   C00006_NADP+ + C00311_Isocitrate ⇌ C00005_NADPH + C00011 + C00026_2-Oxoglutarate + C00080_H+  (cytoplasmic)

2. 2 Glutathione + NADP+ <=> Glutathione disulfide + NADPH + H+
   C00006_NADP+ + 2 C00051_Glutathione ⇌ C00005_NADPH + C00127_Glutathione disulfide + C00080_H+  (cytoplasmic)
   Genes: Atc_2489_acaldus

3. Thiosulfate + 2 Glutathione + H+ <=> Sulfite + Hydrogen sulfide + Glutathione disulfide
   C00320_Thiosulfate + 2 C00051_Glutathione + C00080_H+ ⇌ C00127_Glutathione disulfide + C00094_Sulfite + C00283_Hydrogen sulfide  (cytoplasmic)

4. ATP + L-Glutamate + L-Cysteine => ADP + Orthophosphate + gamma-L-Glutamyl-L-cysteine
   C00097_L-Cysteine + C00002_ATP + C00025_L-Glutamate → C00008_ADP + C00669_gamma-L-Glutamyl-L-cysteine + C00009_Orthophosphate  (cytoplasmic)

5. ATP + gamma-L-Glutamyl-L-cysteine + Glycine => ADP + Orthophosphate + Glutathione
   C00037_Glycine + C00669_gamma-L-Glutamyl-L-cysteine + C00002_ATP → C00008_ADP + C00009_Orthophosphate + C00051_Glutathione  (cytoplasmic)
   Genes: Atc_0270_acaldus

6. Hydrogen peroxide + 2 Glutathione => Glutathione disulfide + 2 H2O
   C00027_Hydrogen peroxide + 2 C00051_Glutathione → C00127_Glutathione disulfide + 2 C00001  (cytoplasmic)
   Genes: Atc_2782_acaldus

7. Cys-Gly + H2O => L-Cysteine + Glycine
   C01419_Cys-Gly + C00001 → C00097_L-Cysteine + C00037_Glycine  (cytoplasmic)
   Genes: Atc_2150_acaldus or Atc_0724_acaldus

8. ATP + L-Glutamate + L-Cysteine => ADP + Orthophosphate + gamma-L-Glutamyl-L-cysteine
   C00097_L-Cysteine + C00002_ATP + C00025_L-Glutamate → C00008_ADP + C00669_gamma-L-Glutamyl-L-cysteine + C00009_Orthophosphate  (cytoplasmic)
   Genes: Afer_1668_aferrooxidans

9. ATP + gamma-L-Glutamyl-L-cysteine + Glycine => ADP + Orthophosphate + Glutathione
   C00037_Glycine + C00669_gamma-L-Glutamyl-L-cysteine + C00002_ATP → C00008_ADP + C00009_Orthophosphate + C00051_Glutathione  (cytoplasmic)

10. Hydrogen peroxide + 2 Glutathione => Glutathione disulfide + 2 H2O
   C00027_Hydrogen peroxide + 2 C00051_Glutathione → C00127_Glutathione disulfide + 2 C00001  (cytoplasmic)
   Genes: Afer_1201_aferrooxidans

11. Cys-Gly + H2O => L-Cysteine + Glycine
   C01419_Cys-Gly + C00001 → C00097_L-Cysteine + C00037_Glycine  (cytoplasmic)
   Genes: Afer_0724_aferrooxidans

12. Glutathione + H2O => Cys-Gly + L-Glutamate
   C00001 + C00051_Glutathione → C01419_Cys-Gly + C00025_L-Glutamate  (cytoplasmic)
   Genes: Afer_0697_aferrooxidans

13. Glutathione disulfide + NADPH + H+ => 2 Glutathione + NADP+
   C00005_NADPH + C00127_Glutathione disulfide + C00080_H+ → C00006_NADP+ + 2 C00051_Glutathione  (cytoplasmic)
   Genes: Afer_2009_aferrooxidans

14. Isocitrate + NADP+ <=> 2-Oxoglutarate + CO2 + NADPH + H+
   C00006_NADP+ + C00311_Isocitrate ⇌ C00005_NADPH + C00011 + C00026_2-Oxoglutarate + C00080_H+  (cytoplasmic)
   Genes: Afer_1881_aferrooxidans

Subsystem: Glutathione metabolism